# Folate transport and metabolism - Rhodococcus erythropolis PR4
KEGG pathway rer04981
Organism: Rhodococcus erythropolis PR4 (Prokaryotes > Bacteria > Actinomycetota > Rhodococcus)
Genes are placed on KEGG's reference pathway by orthology. The organism may not use every step.
Class: Organismal Systems > Digestive system

Genes
- RER_43900: conserved hypothetical protein [K01934; EC 6.3.3.2]
- folA (RER_44620): dihydrofolate reductase [K00287; EC 1.5.1.3]
- glyA (RER_39140): serine hydroxymethyltransferase [K00600; EC 2.1.2.1]
- glyA (RER_42520): serine hydroxymethyltransferase [K00600; EC 2.1.2.1]
- thyA (RER_44610): thymidylate synthase [K00560; EC 2.1.1.45]
- metH (RER_31890): methionine synthase [K00548; EC 2.1.1.13]
